One subsystem of 2702.174 (emmamglass/bacterialvaginosis_interactions), a genome-scale metabolic model of Gardnerella vaginalis: 5 reactions and 2 genes.
The model file names no subsystems; reactions are grouped by the subsystem or pathway that their identifiers have in BiGG, VMH, KEGG or MetaCyc, so a group may be only a fragment of its pathway.
Gene identifiers with a prefix, such as bbf:BBB_0459, appear to be sequence matches in KEGG and can belong to other species.

- LacCer + H2O <=> alpha-D-Galactose + Glucocerebroside in the cytosol. R06099 (EC 3.2.1.23), encoded by bbf:BBB_0459.
- Sulfatide + H2O <=> Cerebroside + Sulfate + H+ in the cytosol. Sulfatide sulfohydrolase (EC 3.1.6.1, 3.1.6.8), encoded by vir:X953_15095.
- Sphinganine + NADP <=> 3-Dehydrosphinganine + NADPH + H+ in the cytosol. Sphinganine:NADP+ 3-oxidoreductase (EC 1.1.1.102), no gene assigned.
- L-Serine + H+ + Palmitoyl-CoA <=> 3-Dehydrosphinganine + CoA + CO2 in the cytosol. Palmitoyl-CoA:L-serine C-palmitoyltransferase (decarboxylating) (EC 2.3.1.50), no gene assigned.
- Sphinganine + ATP <=> Sphinganine 1-phosphate + ADP + H+ in the cytosol. ATP:sphinganine 1-phosphotransferase (EC 2.7.1.91), no gene assigned.

Subsystem: Sphingolipid metabolism